# Cardiolipin Biosynthesis CL(i-13:0/i-19:0/i-14:0/i-19:0) (SMP0059336, PW060275)

Organism: Homo sapiens
Category: Disease

## Summary
Cardiolipin (CL) is an important component of the inner mitochondrial membrane where it constitutes about 20% of the total lipid composition. It is essential for the optimal function of numerous enzymes that are involved in mitochondrial energy metabolism. (Wikipedia) Cardiolipin biosynthesis occurs mainly in the mitochondria, but there also exists an alternative synthesis route for CDP-diacylglycerol that takes place in the endoplasmic reticulum. This second route may supplement this pathway. All membrane-localized enzymes are coloured dark green in the image. First, dihydroxyacetone phosphate (or glycerone phosphate) from glycolysis is used by the cytosolic enzyme glycerol-3-phosphate dehydrogenase [NAD(+)] to synthesize sn-glycerol 3-phosphate. Second, the mitochondrial outer membrane enzyme glycerol-3-phosphate acyltransferase esterifies an acyl-group to the sn-1 position of sn-glycerol 3-phosphate to form 1-acyl-sn-glycerol 3-phosphate (lysophosphatidic acid or LPA). Third, the enzyme 1-acyl-sn-glycerol-3-phosphate acyltransferase converts LPA into phosphatidic acid (PA or 1,2-diacyl-sn-glycerol 3-phosphate) by esterifying an acyl-group to the sn-2 position of the glycerol backbone. PA is then transferred to the inner mitochondrial membrane to continue cardiolipin synthesis. Fourth, magnesium-dependent phosphatidate cytidylyltransferase catalyzes the conversion of PA into CDP-diacylglycerol. Fifth, CDP-diacylglycerol--glycerol-3-phosphate 3-phosphatidyltransferase synthesizes phosphatidylglycerophosphate (PGP). Sixth, phosphatidylglycerophosphatase and protein-tyrosine phosphatase dephosphorylates PGP to form phosphatidylglycerol (PG). Last, cardiolipin synthase catalyzes the synthesis of cardiolipin by transferring a phosphatidyl group from a second CDP-diacylglycerol to PG. It requires a divalent metal cation cofactor. Newly synthesized cardiolipins undergo remodeling, a process carried out by the enzyme tafazzin. A mutated tafazzin gene disrupts this post-synthetic remodeling and causes Barth syndrome (BTHS), an X-linked human disease (PMID: 16973164). BTHS patients seem to lack acyl specificity and consequently, many potential cardiolipin species can exist (PMID: 16226238).

## Steps
1. NADH + Dihydroxyacetone phosphate + Hydrogen Ion => NAD + Glycerol 3-phosphate; enzyme: Glycerol-3-phosphate dehydrogenase [NAD(+)], cytoplasmic (GPD1)
2. Isotridecanoyl-CoA + Glycerol 3-phosphate => Coenzyme A + LPA(i-13:0/0:0); enzyme: Glycerol-3-phosphate acyltransferase 1, mitochondrial (GPAM)
3. LPA(i-13:0/0:0) + Isononadecanoyl-CoA => Coenzyme A + PA(i-13:0/i-19:0); enzyme: 1-acyl-sn-glycerol-3-phosphate acyltransferase epsilon (AGPAT5)
4. Cytidine triphosphate + PA(i-13:0/i-19:0) => CDP-DG(i-13:0/i-19:0) + Pyrophosphate; enzyme: Phosphatidate cytidylyltransferase 2 (CDS2); EC 2.7.7.41
5. CDP-DG(i-13:0/i-19:0) + Glycerol 3-phosphate => PGP(i-13:0/i-19:0) + Cytidine monophosphate; enzyme: CDP-diacylglycerol--glycerol-3-phosphate 3-phosphatidyltransferase, mitochondrial (PGS1); EC 2.7.8.5
6. PGP(i-13:0/i-19:0) + Water => PG(i-13:0/i-19:0) + Phosphate; enzyme: Phosphatidylglycerophosphatase and protein-tyrosine phosphatase 1 (PTPMT1)
7. PG(i-13:0/i-19:0) + CDP-DG(i-14:0/i-19:0) => Cytidine monophosphate + CL(i-13:0/i-19:0/i-14:0/i-19:0); enzyme: Cardiolipin synthase (CRLS1)

## Linked pathways
Glycolysis via Dihydroxyacetone phosphate

## Proteins
Phosphatidate cytidylyltransferase 2 (CDS2, O95674); Cardiolipin synthase (CRLS1, Q9UJA2); CDP-diacylglycerol--glycerol-3-phosphate 3-phosphatidyltransferase, mitochondrial (PGS1, Q32NB8); Glycerol-3-phosphate acyltransferase 1, mitochondrial (GPAM, Q9HCL2); Glycerol-3-phosphate dehydrogenase [NAD(+)], cytoplasmic (GPD1, P21695); Phosphatidylglycerophosphatase and protein-tyrosine phosphatase 1 (PTPMT1, Q8WUK0); 1-acyl-sn-glycerol-3-phosphate acyltransferase epsilon (AGPAT5, Q9NUQ2)

## Metabolites
CDP-DG(i-13:0/i-19:0); CDP-DG(i-14:0/i-19:0); CL(i-13:0/i-19:0/i-14:0/i-19:0); Coenzyme A; Cytidine monophosphate; Cytidine triphosphate; Dihydroxyacetone phosphate; Glycerol 3-phosphate; Hydrogen Ion; Isononadecanoyl-CoA; Isotridecanoyl-CoA; LPA(i-13:0/0:0); NAD; NADH; PA(i-13:0/i-19:0); PG(i-13:0/i-19:0); PGP(i-13:0/i-19:0); Phosphate; Pyrophosphate; Water

## References
PMID 16678169, PMID 21173190, PMID 22409430, PMID 18238778, PMID 16460752, PMID 24549054, PMID 7772607, PMID 14702039, PMID 17974005